One subsystem of S1SBMLmodel (csiharath/Mitocore_Calpainopathy), a genome-scale metabolic model of Homo sapiens: 4 reactions and 4 genes.

1. ORNDC L-Ornithine --> Putrescine + CO2, EC 4.1.1.17
   H + L-Ornithine -> CO2 + Putrescine  (cytosol)
   Genes: ODC1

2. PTRCOX1 Putrescine + Oxygen + H2O --> 4-Aminobutyraldehyde + Ammonia + Hydrogen peroxide, EC 1.4.3.22
   H2O + Oxygen + Putrescine -> Hydrogen peroxide + Ammonia + 4-Aminobutyraldehyde  (cytosol)
   Genes: AOC1

3. r0464c MitoCore 4-Aminobutyraldehyde + NADP+ + H2O --> 4-Aminobutanoate + NADPH + H+, EC 1.2.1.3
   H2O + NADP + 4-Aminobutyraldehyde -> 2 H + NADPH + 4-Aminobutanoate  (cytosol)
   Genes: ALDH7A1 or ALDH9A1

4. ABUTD 4-Aminobutyraldehyde + NAD+ + H2O --> 4-Aminobutanoate + NADH + H+, EC 1.2.1.3
   H2O + NAD + 4-Aminobutyraldehyde -> 2 H + NADH + 4-Aminobutanoate  (cytosol)
   Genes: ALDH7A1 or ALDH9A1

Genes: ODC1, AOC1, ALDH7A1, ALDH9A1

Subsystem: Ornithine degradation (cytosolic)